BV (cumbof/muODE): 8-amino-7-oxononanoate biosynthesis I
Organism: an organism or community that the file does not name
76 reactions and 15 genes.

1. 6-Carboxyhexanoyl-CoA:L-alanine C-carboxyhexanoyltransferase (decarboxylating), EC 2.3.1.47
   H+ + L-Alanine + Pimeloyl-CoA => CO2 + CoA + 8-Amino-7-oxononanoate  (cytosol)
   Genes: CP000139_1_2809 or CP000139_1_3199 or CP000139_1_992 or CP000139_1_999

2. Dodecanoyl-[acyl-carrier protein]:malonyl-CoA C-acyltransferase(decarboxylating, oxoacyl- and enoyl-reducing), EC 2.3.1.85, 2.3.1.86
   H+ + NADH + (2E)-Dodecenoyl-[acp] => NAD + Dodecanoyl-ACP  (cytosol)
   Genes: CP000139_1_1513 or CP000139_1_2746 or CP000139_1_2818 or CP000139_1_9

3. dodecanoyl-[acyl-carrier-protein]:malonyl-[acyl-carrier-protein] C-acyltransferase (decarboxylating), EC 2.3.1.85, 2.3.1.86
   H+ + Dodecanoyl-ACP + Malonyl-acyl-carrierprotein- => CO2 + 3-oxotetradecanoyl-acp + ACP  (cytosol)
   Genes: CP000139_1_1023 or CP000139_1_1031 or CP000139_1_1062 or CP000139_1_1513 or CP000139_1_2746 or CP000139_1_397 or CP000139_1_467 or CP000139_1_9

4. (3R)-3-Hydroxytetradecanoyl-[acyl-carrier-protein]:NADP+ oxidoreductase, EC 2.3.1.85, 2.3.1.86
   NADP + HMA <=> H+ + NADPH + 3-oxotetradecanoyl-acp  (cytosol)
   Genes: CP000139_1_1022 or CP000139_1_1513 or CP000139_1_2746 or CP000139_1_397 or CP000139_1_9

5. (3R)-3-Hydroxybutanoyl-[acyl-carrier-protein] hydro-lyase, EC 4.2.1.59
   (R)-3-Hydroxybutanoyl-[acyl-carrier protein] => H2O + But-2-enoyl-[acyl-carrier protein]  (cytosol)
   Genes: CP000139_1_102

6. Butyryl-[acyl-carrier protein]:malonyl-CoA C-acyltransferase(decarboxylating, oxoacyl- and enoyl-reducing), EC 2.3.1.85, 2.3.1.86
   H+ + NADH + But-2-enoyl-[acyl-carrier protein] => NAD + Butyryl-ACP  (cytosol)
   Genes: CP000139_1_1513 or CP000139_1_2746 or CP000139_1_2818 or CP000139_1_9

7. butyryl-[acyl-carrier protein]:malonyl-[acyl-carrier-protein] C-acyltransferase (decarboxylating), EC 2.3.1.85, 2.3.1.86
   H+ + Butyryl-ACP + Malonyl-acyl-carrierprotein- => CO2 + 3-Oxohexanoyl-[acp] + ACP  (cytosol)
   Genes: CP000139_1_1023 or CP000139_1_1031 or CP000139_1_1062 or CP000139_1_1513 or CP000139_1_2746 or CP000139_1_397 or CP000139_1_467 or CP000139_1_9

8. (3R)-3-Hydroxyhexanoyl-[acyl-carrier-protein]:NADP+ oxidoreductase, EC 2.3.1.85, 2.3.1.86
   NADP + D-3-Hydroxyhexanoyl-[acp] <=> H+ + NADPH + 3-Oxohexanoyl-[acp]  (cytosol)
   Genes: CP000139_1_1022 or CP000139_1_1513 or CP000139_1_2746 or CP000139_1_397 or CP000139_1_9

9. 3-hydroxyacyl-[acyl-carrier-protein] dehydratase (n-C4:0), EC 4.2.1.59
   (R)-3-Hydroxyacyl-[acyl-carrier protein] <=> H2O + But-2-enoyl-[acyl-carrier protein]  (cytosol)
   Genes: CP000139_1_102

10. (3R)-3-Hydroxybutanoyl-[acyl-carrier-protein] hydro-lyase, EC 2.3.1.85, 2.3.1.86
   D-3-Hydroxyhexanoyl-[acp] <=> H2O + (2E)-Hexenoyl-[acp]  (cytosol)
   Genes: CP000139_1_102 or CP000139_1_1513 or CP000139_1_2746 or CP000139_1_397 or CP000139_1_9

11. Hexanoyl-[acyl-carrier protein]:malonyl-CoA C-acyltransferase(decarboxylating, oxoacyl- and enoyl-reducing), EC 2.3.1.85, 2.3.1.86
   H+ + NADH + (2E)-Hexenoyl-[acp] => NAD + Hexanoyl-ACP  (cytosol)
   Genes: CP000139_1_1513 or CP000139_1_2746 or CP000139_1_2818 or CP000139_1_9

12. hexanoyl-[acyl-carrier protein]:malonyl-[acyl-carrier-protein] C-acyltransferase (decarboxylating), EC 2.3.1.85, 2.3.1.86
   H+ + Hexanoyl-ACP + Malonyl-acyl-carrierprotein- => CO2 + 3-oxooctanoyl-acp + ACP  (cytosol)
   Genes: CP000139_1_1023 or CP000139_1_1031 or CP000139_1_1062 or CP000139_1_1513 or CP000139_1_2746 or CP000139_1_397 or CP000139_1_467 or CP000139_1_9

13. (3R)-3-Hydroxyoctanoyl-[acyl-carrier-protein]:NADP+ oxidoreductase, EC 2.3.1.85, 2.3.1.86
   NADP + (R)-3-Hydroxyoctanoyl-[acyl-carrier protein] <=> H+ + NADPH + 3-oxooctanoyl-acp  (cytosol)
   Genes: CP000139_1_1022 or CP000139_1_1513 or CP000139_1_2746 or CP000139_1_397 or CP000139_1_9

14. (3R)-3-Hydroxypalmitoyl-[acyl-carrier-protein] hydro-lyase, EC 2.3.1.85, 2.3.1.86
   R-3-hydroxypalmitoyl-acyl-carrierprotein- <=> H2O + (2E)-Hexadecenoyl-[acp]  (cytosol)
   Genes: CP000139_1_102 or CP000139_1_1513 or CP000139_1_2746 or CP000139_1_397 or CP000139_1_9

15. Hexadecanoyl-[acyl-carrier protein]:malonyl-CoA C-acyltransferase(decarboxylating, oxoacyl- and enoyl-reducing), EC 2.3.1.85, 2.3.1.86
   H+ + NADH + (2E)-Hexadecenoyl-[acp] => NAD + hexadecanoyl-acp  (cytosol)
   Genes: CP000139_1_1513 or CP000139_1_2746 or CP000139_1_2818 or CP000139_1_9

16. trans hexadecenoyl-[acp] reductase, EC 1.3.1.9
   H+ + NADH + (2E)-Hexadecenoyl-[acp] => NAD + Palmitoyl-ACP  (cytosol)
   Genes: CP000139_1_2818

17. 3-oxoacyl-[acyl-carrier-protein] synthase (n-C18:0), EC 2.3.1.179, 2.3.1.41
   H+ + Malonyl-acyl-carrierprotein- + Palmitoyl-ACP => CO2 + ACP + 3-Oxooctadecanoyl-[acyl-carrier protein]  (cytosol)
   Genes: CP000139_1_1023 or CP000139_1_1031 or CP000139_1_1062

18. 3-oxoacyl-[acyl-carrier-protein] reductase (n-C18:0), EC 1.1.1.100
   H+ + NADPH + 3-Oxooctadecanoyl-[acyl-carrier protein] <=> NADP + R-3-Hydroxyoctadecanoyl-acyl-carrierprotein-  (cytosol)
   Genes: CP000139_1_1022 or CP000139_1_397

19. 3-hydroxyacyl-[acyl-carrier-protein] dehydratase (n-C18:0), EC 4.2.1.59
   R-3-Hydroxyoctadecanoyl-acyl-carrierprotein- => H2O + trans-octadec-2-enoyl-[acyl-carrier protein]  (cytosol)
   Genes: CP000139_1_102

20. (3R)-3-Hydroxybutanoyl-[acyl-carrier-protein] hydro-lyase, EC 2.3.1.85, 2.3.1.86
   (R)-3-Hydroxyoctanoyl-[acyl-carrier protein] => H2O + (2E)-Octenoyl-[acp]  (cytosol)
   Genes: CP000139_1_102 or CP000139_1_1513 or CP000139_1_2746 or CP000139_1_397 or CP000139_1_9

21. Octanoyl-[acyl-carrier protein]:malonyl-CoA C-acyltransferase(decarboxylating, oxoacyl- and enoyl-reducing), EC 2.3.1.85, 2.3.1.86
   H+ + NADH + (2E)-Octenoyl-[acp] => NAD + Octanoyl-ACP  (cytosol)
   Genes: CP000139_1_1513 or CP000139_1_2746 or CP000139_1_2818 or CP000139_1_9

22. Octanoyl-[acyl-carrier protein]:malonyl-[acyl-carrier-protein] C-acyltransferase (decarboxylating), EC 2.3.1.85, 2.3.1.86
   H+ + Octanoyl-ACP + Malonyl-acyl-carrierprotein- => CO2 + 3-oxodecanoyl-acp + ACP  (cytosol)
   Genes: CP000139_1_1023 or CP000139_1_1031 or CP000139_1_1062 or CP000139_1_1513 or CP000139_1_2746 or CP000139_1_397 or CP000139_1_467 or CP000139_1_9

23. (3R)-3-Hydroxydecanoyl-[acyl-carrier-protein]:NADP+ oxidoreductase, EC 2.3.1.85, 2.3.1.86
   H+ + NADPH + 3-oxodecanoyl-acp => NADP + (R)-3-Hydroxydecanoyl-[acyl-carrier protein]  (cytosol)
   Genes: CP000139_1_1022 or CP000139_1_1513 or CP000139_1_2746 or CP000139_1_397 or CP000139_1_9

24. (3R)-3-Hydroxybutanoyl-[acyl-carrier-protein] hydro-lyase, EC 2.3.1.85, 2.3.1.86
   (R)-3-Hydroxydecanoyl-[acyl-carrier protein] <=> H2O + (2E)-Decenoyl-[acp]  (cytosol)
   Genes: CP000139_1_102 or CP000139_1_1513 or CP000139_1_2746 or CP000139_1_397 or CP000139_1_9

25. Decanoyl-[acyl-carrier protein]:malonyl-CoA C-acyltransferase(decarboxylating, oxoacyl- and enoyl-reducing), EC 2.3.1.85, 2.3.1.86
   H+ + NADH + (2E)-Decenoyl-[acp] => NAD + Decanoyl-ACP  (cytosol)
   Genes: CP000139_1_1513 or CP000139_1_2746 or CP000139_1_2818 or CP000139_1_9

26. Decanoyl-[acyl-carrier protein]:malonyl-[acyl-carrier-protein] C-acyltransferase (decarboxylating), EC 2.3.1.85, 2.3.1.86
   H+ + Decanoyl-ACP + Malonyl-acyl-carrierprotein- => CO2 + 3-oxododecanoyl-acp + ACP  (cytosol)
   Genes: CP000139_1_1023 or CP000139_1_1031 or CP000139_1_1062 or CP000139_1_1513 or CP000139_1_2746 or CP000139_1_397 or CP000139_1_467 or CP000139_1_9

27. (3R)-3-Hydroxydodecanoyl-[acyl-carrier-protein]:NADP+ oxidoreductase, EC 2.3.1.85, 2.3.1.86
   NADP + D-3-Hydroxydodecanoyl-[acp] <=> H+ + NADPH + 3-oxododecanoyl-acp  (cytosol)
   Genes: CP000139_1_1022 or CP000139_1_1513 or CP000139_1_2746 or CP000139_1_397 or CP000139_1_9

28. (3R)-3-Hydroxypalmitoyl-[acyl-carrier-protein] hydro-lyase, EC 2.3.1.85, 2.3.1.86
   HMA <=> H2O + (2E)-Tetradecenoyl-[acp]  (cytosol)
   Genes: CP000139_1_102 or CP000139_1_1513 or CP000139_1_2746 or CP000139_1_397 or CP000139_1_9

29. Tetradecanoyl-[acyl-carrier protein]:malonyl-CoA C-acyltransferase(decarboxylating, oxoacyl- and enoyl-reducing), EC 2.3.1.85, 2.3.1.86
   H+ + NADH + (2E)-Tetradecenoyl-[acp] => NAD + Myristoyl-ACP  (cytosol)
   Genes: CP000139_1_1513 or CP000139_1_2746 or CP000139_1_2818 or CP000139_1_9

30. Tetradecanoyl-[acyl-carrier protein]:malonyl-[acyl-carrier-protein] C-acyltransferase (decarboxylating), EC 2.3.1.85, 2.3.1.86
   H+ + Myristoyl-ACP + Malonyl-acyl-carrierprotein- => CO2 + 3-oxohexadecanoyl-acp + ACP  (cytosol)
   Genes: CP000139_1_1023 or CP000139_1_1031 or CP000139_1_1062 or CP000139_1_1513 or CP000139_1_2746 or CP000139_1_397 or CP000139_1_467 or CP000139_1_9

31. (3R)-3-Hydroxypalmitoyl-[acyl-carrier-protein]:NADP+ oxidoreductase, EC 2.3.1.85, 2.3.1.86
   NADP + R-3-hydroxypalmitoyl-acyl-carrierprotein- <=> H+ + NADPH + 3-oxohexadecanoyl-acp  (cytosol)
   Genes: CP000139_1_1022 or CP000139_1_1513 or CP000139_1_2746 or CP000139_1_397 or CP000139_1_9

32. (3R)-3-Hydroxybutanoyl-[acyl-carrier protein]:NADP+ oxidoreductase, EC 2.3.1.85, 2.3.1.86
   NADP + (R)-3-Hydroxybutanoyl-[acyl-carrier protein] <=> H+ + NADPH + Acetoacetyl-ACP  (cytosol)
   Genes: CP000139_1_1022 or CP000139_1_1513 or CP000139_1_2746 or CP000139_1_397 or CP000139_1_9

33. Acyl-[acyl-carrier-protein]:malonyl-[acyl-carrier-protein] C-acyltransferase (decarboxylating), EC 2.3.1.85, 2.3.1.86
   H+ + Malonyl-acyl-carrierprotein- + Acetyl-ACP => CO2 + Acetoacetyl-ACP + ACP  (cytosol)
   Genes: CP000139_1_1023 or CP000139_1_1031 or CP000139_1_1062 or CP000139_1_1513 or CP000139_1_2746 or CP000139_1_397 or CP000139_1_467 or CP000139_1_9

34. 4-methyl-3-oxo-hexanoyl-ACP:NADP+ oxidoreductase, EC 1.1.1.100
   H+ + NADPH + 4-methyl-3-oxo-hexanoyl-ACP <=> NADP + 4-methyl-3-hydroxy-hexanoyl-ACP  (cytosol)
   Genes: CP000139_1_1022 or CP000139_1_397

35. 6-methyl-3-oxo-octanoyl-ACP:NADP+ oxidoreductase, EC 1.1.1.100
   H+ + NADPH + 6-methyl-3-oxo-octanoyl-ACP <=> NADP + 6-methyl-3-hydroxy-octanoyl-ACP  (cytosol)
   Genes: CP000139_1_1022 or CP000139_1_397

36. 8-methyl-3-oxo-decanoyl-ACP:NADP+ oxidoreductase, EC 1.1.1.100
   H+ + NADPH + 8-methyl-3-oxo-decanoyl-ACP <=> NADP + 8-methyl-3-hydroxy-decanoyl-ACP  (cytosol)
   Genes: CP000139_1_1022 or CP000139_1_397

37. 10-methyl-3-oxo-dodecanoyl-ACP:NADP+ oxidoreductase, EC 1.1.1.100
   H+ + NADPH + 10-methyl-3-oxo-dodecanoyl-ACP <=> NADP + 10-methyl-3-hydroxy-dodecanoyl-ACP  (cytosol)
   Genes: CP000139_1_1022 or CP000139_1_397

38. 12-methyl-3-oxo-tetra-decanoyl-ACP:NADP+ oxidoreductase, EC 1.1.1.100
   H+ + NADPH + 12-methyl-3-oxo-tetra-decanoyl-ACP <=> NADP + 12-methyl-3-hydroxy-tetra-decanoyl-ACP  (cytosol)
   Genes: CP000139_1_1022 or CP000139_1_397

39. 14-methyl-3-oxo-hexa-decanoyl-ACP:NADP+ oxidoreductase, EC 1.1.1.100
   H+ + NADPH + 14-methyl-3-oxo-hexa-decanoyl-ACP <=> NADP + 14-methyl-3-hydroxy-hexa-decanoyl-ACP  (cytosol)
   Genes: CP000139_1_1022 or CP000139_1_397

40. 5-methyl-3-oxo-hexanoyl-ACP:NADP+ oxidoreductase, EC 1.1.1.100
   H+ + NADPH + 5-methyl-3-oxo-hexanoyl-ACP <=> NADP + 5-methyl-3-hydroxy-hexanoyl-ACP  (cytosol)
   Genes: CP000139_1_1022 or CP000139_1_397

41. 7-methyl-3-oxo-octanoyl-ACP:NADP+ oxidoreductase, EC 1.1.1.100
   H+ + NADPH + 7-methyl-3-oxo-octanoyl-ACP <=> NADP + 7-methyl-3-hydroxy-octanoyl-ACP  (cytosol)
   Genes: CP000139_1_1022 or CP000139_1_397

42. 9-methyl-3-oxo-decanoyl-ACP:NADP+ oxidoreductase, EC 1.1.1.100
   H+ + NADPH + 9-methyl-3-oxo-decanoyl-ACP <=> NADP + 9-methyl-3-hydroxy-decanoyl-ACP  (cytosol)
   Genes: CP000139_1_1022 or CP000139_1_397

43. 11-methyl-3-oxo-dodecanoyl-ACP:NADP+ oxidoreductase, EC 1.1.1.100
   H+ + NADPH + 11-methyl-3-oxo-dodecanoyl-ACP <=> NADP + 11-methyl-3-hydroxy-dodecanoyl-ACP  (cytosol)
   Genes: CP000139_1_1022 or CP000139_1_397

44. 13-methyl-3-oxo-tetra-decanoyl-ACP:NADP+ oxidoreductase, EC 1.1.1.100
   H+ + NADPH + 13-methyl-3-oxo-tetra-decanoyl-ACP <=> NADP + 13-methyl-3-hydroxy-tetra-decanoyl-ACP  (cytosol)
   Genes: CP000139_1_1022 or CP000139_1_397

45. 15-methyl-3-oxo-hexa-decanoyl-ACP:NADP+ oxidoreductase, EC 1.1.1.100
   H+ + NADPH + 15-methyl-3-oxo-hexa-decanoyl-ACP <=> NADP + 15-methyl-3-hydroxy-hexa-decanoyl-ACP  (cytosol)
   Genes: CP000139_1_1022 or CP000139_1_397

46. 4-methyl-3-oxo-pentanoyl-ACP:NADP+ oxidoreductase, EC 1.1.1.100
   H+ + NADPH + 4-methyl-3-oxo-pentanoyl-ACP <=> NADP + 4-methyl-3-hydroxy-pentanoyl-ACP  (cytosol)
   Genes: CP000139_1_1022 or CP000139_1_397

47. 6-methyl-3-oxo-heptanoyl-ACP:NADP+ oxidoreductase, EC 1.1.1.100
   H+ + NADPH + 6-methyl-3-oxo-heptanoyl-ACP <=> NADP + 6-methyl-3-hydroxy-heptanoyl-ACP  (cytosol)
   Genes: CP000139_1_1022 or CP000139_1_397

48. 8-methyl-3-oxo-nonanoyl-ACP:NADP+ oxidoreductase, EC 1.1.1.100
   H+ + NADPH + 8-methyl-3-oxo-nonanoyl-ACP <=> NADP + 8-methyl-3-hydroxy-nonanoyl-ACP  (cytosol)
   Genes: CP000139_1_1022 or CP000139_1_397

49. 10-methyl-3-oxo-undecanoyl-ACP:NADP+ oxidoreductase, EC 1.1.1.100
   H+ + NADPH + 10-methyl-3-oxo-undecanoyl-ACP <=> NADP + 10-methyl-3-hydroxy-undecanoyl-ACP  (cytosol)
   Genes: CP000139_1_1022 or CP000139_1_397

50. 12-methyl-3-oxo-tridecanoyl-ACP:NADP+ oxidoreductase, EC 1.1.1.100
   H+ + NADPH + 12-methyl-3-oxo-tridecanoyl-ACP <=> NADP + 12-methyl-3-hydroxy-tridecanoyl-ACP  (cytosol)
   Genes: CP000139_1_1022 or CP000139_1_397

51. 14-methyl-3-oxo-pentadecanoyl-ACP:NADP+ oxidoreductase, EC 1.1.1.100
   H+ + NADPH + 14-methyl-3-oxo-pentadecanoyl-ACP <=> NADP + 14-methyl-3-hydroxy-pentadecanoyl-ACP  (cytosol)
   Genes: CP000139_1_1022 or CP000139_1_397

52. 3-Hydroxyoctodecanoyl-ACP:NADP+ oxidoreductase, EC 1.1.1.100
   H+ + NADPH + 3-Oxooctodecanoyl-ACP <=> NADP + 3-Hydroxyoctodecanoyl-ACP  (cytosol)
   Genes: CP000139_1_1022 or CP000139_1_397

53. acyl-[acyl-carrier-protein]:NAD+ oxidoreductase, EC 1.3.1.9
   H+ + NADH + trans-2,3-Dehydroacyl-[acyl-carrier protein] => NAD + Acyl-[acyl-carrier protein]  (cytosol)
   Genes: CP000139_1_2818

54. (3R)-3-Hydroxypalmitoyl-[acyl-carrier protein] hydro-lyase, EC 4.2.1.59
   R-3-hydroxypalmitoyl-acyl-carrierprotein- <=> H2O + 2-Hexadecenoyl-[acyl-carrier protein]  (cytosol)
   Genes: CP000139_1_102

55. rxn07579, EC 1.3.1.9
   H+ + NADH + (2E)-Octadecenoyl-[acp] => NAD + Stearoyl-[acyl-carrier protein]  (cytosol)
   Genes: CP000139_1_2818

56. 3-oxoacyl-[acyl-carrier-protein] synthase (n-C12:1), EC 2.3.1.179, 2.3.1.41
   H+ + Malonyl-acyl-carrierprotein- + cis-dec-3-enoyl-[acyl-carrier protein] => CO2 + ACP + 3-oxo-cis-dodec-5-enoyl-[acyl-carrier protein]  (cytosol)
   Genes: CP000139_1_1023 or CP000139_1_1031 or CP000139_1_1062

57. 3-oxoacyl-[acyl-carrier-protein] reductase (n-C12:1), EC 1.1.1.100
   H+ + NADPH + 3-oxo-cis-dodec-5-enoyl-[acyl-carrier protein] <=> NADP + (R)-3-hydroxy-cis-dodec-5-enoyl-[acyl-carrier protein]  (cytosol)
   Genes: CP000139_1_1022 or CP000139_1_397

58. 3-hydroxyacyl-[acyl-carrier-protein] dehydratase (n-C12:1), EC 4.2.1.59
   (R)-3-hydroxy-cis-dodec-5-enoyl-[acyl-carrier protein] => H2O + trans-3-cis-5-dodecenoyl-[acyl-carrier protein]  (cytosol)
   Genes: CP000139_1_102

59. enoyl-[acyl-carrier-protein] reductase (NADH) (n-C12:1), EC 1.3.1.9
   H+ + NADH + trans-3-cis-5-dodecenoyl-[acyl-carrier protein] <=> NAD + cis-dodec-5-enoyl-[acyl-carrier protein]  (cytosol)
   Genes: CP000139_1_2818

60. 3-oxoacyl-[acyl-carrier-protein] synthase (n-C14:1), EC 2.3.1.179, 2.3.1.41
   H+ + Malonyl-acyl-carrierprotein- + cis-dodec-5-enoyl-[acyl-carrier protein] => CO2 + ACP + 3-oxo-cis-myristol-7-eoyl-[acyl-carrier protein]  (cytosol)
   Genes: CP000139_1_1023 or CP000139_1_1031 or CP000139_1_1062

61. 3-oxoacyl-[acyl-carrier-protein] reductase (n-C14:1), EC 1.1.1.100
   H+ + NADPH + 3-oxo-cis-myristol-7-eoyl-[acyl-carrier protein] <=> NADP + (R)-3-hydroxy-cis-myristol-7-eoyl-[acyl-carrier protein]  (cytosol)
   Genes: CP000139_1_1022 or CP000139_1_397

62. 3-hydroxyacyl-[acyl-carrier-protein] dehydratase (n-C14:1), EC 4.2.1.59
   (R)-3-hydroxy-cis-myristol-7-eoyl-[acyl-carrier protein] => H2O + trans-3-cis-7-myristoleoyl-[acyl-carrier protein]  (cytosol)
   Genes: CP000139_1_102

63. enoyl-[acyl-carrier-protein] reductase (NADH) (n-C14:1), EC 1.3.1.9
   H+ + NADH + trans-3-cis-7-myristoleoyl-[acyl-carrier protein] <=> NAD + Tetradecenoyl-ACP  (cytosol)
   Genes: CP000139_1_2818

64. 3-oxoacyl-[acyl-carrier-protein] synthase (n-C16:1), EC 2.3.1.179, 2.3.1.41
   H+ + Malonyl-acyl-carrierprotein- + Tetradecenoyl-ACP => CO2 + ACP + 3-oxo-cis-palm-9-eoyl-[acyl-carrier protein]  (cytosol)
   Genes: CP000139_1_1023 or CP000139_1_1031 or CP000139_1_1062

65. 3-oxoacyl-[acyl-carrier-protein] reductase (n-C16:1), EC 1.1.1.100
   H+ + NADPH + 3-oxo-cis-palm-9-eoyl-[acyl-carrier protein] <=> NADP + (R)-3-hydroxy-cis-palm-9-eoyl-[acyl-carrier protein]  (cytosol)
   Genes: CP000139_1_1022 or CP000139_1_397

66. 3-hydroxyacyl-[acyl-carrier-protein] dehydratase (n-C16:1), EC 4.2.1.59
   (R)-3-hydroxy-cis-palm-9-eoyl-[acyl-carrier protein] => H2O + trans-3-cis-9-palmitoleoyl-[acyl-carrier protein]  (cytosol)
   Genes: CP000139_1_102

67. enoyl-[acyl-carrier-protein] reductase (NADH) (n-C16:1), EC 1.3.1.9
   H+ + NADH + trans-3-cis-9-palmitoleoyl-[acyl-carrier protein] <=> NAD + Hexadecenoyl-ACP  (cytosol)
   Genes: CP000139_1_2818

68. 3-oxoacyl-[acyl-carrier-protein] synthase (n-C18:1), EC 2.3.1.179, 2.3.1.41
   H+ + Malonyl-acyl-carrierprotein- + Hexadecenoyl-ACP => CO2 + ACP + 3-oxo-cis-vacc-11-enoyl-[acyl-carrier protein]  (cytosol)
   Genes: CP000139_1_1023 or CP000139_1_1031 or CP000139_1_1062

69. 3-oxoacyl-[acyl-carrier-protein] reductase (n-C18:1), EC 1.1.1.100
   H+ + NADPH + 3-oxo-cis-vacc-11-enoyl-[acyl-carrier protein] <=> NADP + (R)-3-hydroxy-cis-vacc-11-enoyl-[acyl-carrier protein]  (cytosol)
   Genes: CP000139_1_1022 or CP000139_1_397

70. 3-hydroxyacyl-[acyl-carrier-protein] dehydratase (n-C18:1), EC 4.2.1.59
   (R)-3-hydroxy-cis-vacc-11-enoyl-[acyl-carrier protein] => H2O + trans-3-cis-11-vacceoyl-[acyl-carrier protein]  (cytosol)
   Genes: CP000139_1_102

71. enoyl-[acyl-carrier-protein] reductase (NADH) (n-C18:1), EC 1.3.1.9
   H+ + NADH + trans-3-cis-11-vacceoyl-[acyl-carrier protein] <=> NAD + Octadecenoyl-ACP  (cytosol)
   Genes: CP000139_1_2818

72. b-ketoacyl synthetase (Iso-C14:0), EC 2.3.1.179, 2.3.1.41
   12 H+ + 8 NADPH + 4 Malonyl-acyl-carrierprotein- + Iso-C6:0 ACP => 4 CO2 + 4 H2O + 8 NADP + 4 ACP + Iso-C14:0 ACP  (cytosol)
   Genes: CP000139_1_1023 or CP000139_1_1031 or CP000139_1_1062

73. b-ketoacyl synthetase (Iso-C15:0), EC 2.3.1.179, 2.3.1.41
   12 H+ + 8 NADPH + 4 Malonyl-acyl-carrierprotein- + Iso-C7:0 ACP => 4 CO2 + 4 H2O + 8 NADP + 4 ACP + iso-C15:0 ACP  (cytosol)
   Genes: CP000139_1_1023 or CP000139_1_1031 or CP000139_1_1062

74. b-ketoacyl synthetase (C15:0), EC 2.3.1.179, 2.3.1.41
   15 H+ + 10 NADPH + 5 Malonyl-acyl-carrierprotein- + Fatty Acid (n-C5:0 ACP) => 5 CO2 + 5 H2O + 10 NADP + 5 ACP + pentadecanoyl-ACP (n-C15:0ACP)  (cytosol)
   Genes: CP000139_1_1023 or CP000139_1_1031 or CP000139_1_1062

75. b-ketoacyl synthetase (Iso-C16:0), EC 2.3.1.179, 2.3.1.41
   15 H+ + 10 NADPH + 5 Malonyl-acyl-carrierprotein- + Iso-C6:0 ACP => 5 CO2 + 5 H2O + 10 NADP + 5 ACP + Iso-C16:0 ACP  (cytosol)
   Genes: CP000139_1_1023 or CP000139_1_1031 or CP000139_1_1062

76. b-ketoacyl synthetase (C17:0), EC 2.3.1.179, 2.3.1.41
   18 H+ + 12 NADPH + 6 Malonyl-acyl-carrierprotein- + Fatty Acid (n-C5:0 ACP) => 6 CO2 + 6 H2O + 12 NADP + 6 ACP + heptadecanoyl-ACP (n-C17:0ACP)  (cytosol)
   Genes: CP000139_1_1023 or CP000139_1_1031 or CP000139_1_1062

Genes: CP000139_1_2809, CP000139_1_3199, CP000139_1_992, CP000139_1_999, CP000139_1_1513, CP000139_1_2746, CP000139_1_2818, CP000139_1_9, CP000139_1_102, CP000139_1_397, CP000139_1_1022, CP000139_1_1023, CP000139_1_1031, CP000139_1_1062, CP000139_1_467